Pentose phosphate pathway in Christensenellaceae nov ERR1022455
Subsystem of AGORA2 Christensenellaceae nov ERR1022455, a genome-scale metabolic model of Christensenellaceae nov ERR1022455, version 2.01. It holds 20 reactions and 36 genes.

reaction | equation | compartment | EC | gene rule | PMID
DRBK: Deoxyribokinase | ATP + 2-deoxy-D-ribose => 2-deoxy-D-ribose 5-phosphate(2-) + ADP + proton | cytosol | 2.7.1.15 | ERR1022455.contigs.RAST.CDS.688 or ERR1022455.contigs.RAST.CDS.1901 or ERR1022455.contigs.RAST.CDS.2026 or ERR1022455.contigs.RAST.CDS.715 | -
r0570: 2-Deoxy-D-Ribose 1-Phosphate 1, 5-Phosphomutase Ec:5.4.2.7 | 2-Deoxy-D-ribose 1-phosphate <=> 2-deoxy-D-ribose 5-phosphate(2-) | cytosol | 5.4.2.7 | ERR1022455.contigs.RAST.CDS.2330 | -
EDA_R: 2-dehydro-3-deoxy-D-gluconate-6-phosphate | 2-Dehydro-3-deoxy-D-gluconate 6-phosphate <=> Glyceraldehyde 3-phosphate + Pyruvate | cytosol | 4.1.2.14 | (ERR1022455.contigs.RAST.CDS.346 or ERR1022455.contigs.RAST.CDS.1254) and (ERR1022455.contigs.RAST.CDS.1254 or ERR1022455.contigs.RAST.CDS.346) | -
TKT1: Transketolase | alpha-D-Ribose 5-phosphate + D-xylulose 5-phosphate(2-) <=> Glyceraldehyde 3-phosphate + Sedoheptulose 7-phosphate | cytosol | 2.2.1.1 | ERR1022455.contigs.RAST.CDS.518 or (ERR1022455.contigs.RAST.CDS.1456 or ERR1022455.contigs.RAST.CDS.692) or (ERR1022455.contigs.RAST.CDS.691 or ERR1022455.contigs.RAST.CDS.1455) | -
TKT2: Transketolase | D-Erythrose 4-phosphate + D-xylulose 5-phosphate(2-) <=> D-Fructose 6-phosphate + Glyceraldehyde 3-phosphate | cytosol | 2.2.1.1 | ERR1022455.contigs.RAST.CDS.518 or (ERR1022455.contigs.RAST.CDS.1456 or ERR1022455.contigs.RAST.CDS.692) or (ERR1022455.contigs.RAST.CDS.1455 or ERR1022455.contigs.RAST.CDS.691) | -
PFK_3: ATPSedoheptulose 7-phosphate 1-phosphotransferase | ATP + Sedoheptulose 7-phosphate => ADP + proton + Sedoheptulose 1,7-bisphosphate | cytosol | 2.7.1.11 | ERR1022455.contigs.RAST.CDS.944 | -
FBA3: Sedoheptulose 1,7-bisphosphate D-glyceraldehyde-3-phosphate-lyase | Sedoheptulose 1,7-bisphosphate <=> Dihydroxyacetone phosphate + D-Erythrose 4-phosphate | cytosol | 4.1.2.13 | ERR1022455.contigs.RAST.CDS.355 or ERR1022455.contigs.RAST.CDS.687 or ERR1022455.contigs.RAST.CDS.623 or ERR1022455.contigs.RAST.CDS.1903 or ERR1022455.contigs.RAST.CDS.716 or ERR1022455.contigs.RAST.CDS.2204 | -
G15LACH: D-Glucono-1,5-lactone lactonohydrolase | Gluconolactone + Water <=> D-gluconate + proton | cytosol | 3.1.1.17 | ERR1022455.contigs.RAST.CDS.2272 or ERR1022455.contigs.RAST.CDS.289 | -
GLCND: Gluconate dehydratase | D-gluconate => 2-Dehydro-3-deoxy-D-gluconate + Water | cytosol | 4.2.1.39 | ERR1022455.contigs.RAST.CDS.345 | -
GNK: gluconokinase | ATP + D-gluconate => 6-Phospho-D-gluconate + ADP + proton | cytosol | 2.7.1.12 | ERR1022455.contigs.RAST.CDS.1697 | -
GND: Phosphogluconate Dehydrogenase | 6-Phospho-D-gluconate + Nicotinamide adenine dinucleotide phosphate => Carbon dioxide + Nicotinamide adenine dinucleotide phosphate - reduced + D-ribulose 5-phosphate(2-) | cytosol | 1.1.1.351, 1.1.1.44 | ERR1022455.contigs.RAST.CDS.1699 | -
RPE: Ribulose 5-Phosphate 3-Epimerase | D-ribulose 5-phosphate(2-) <=> D-xylulose 5-phosphate(2-) | cytosol | 5.1.3.1 | ERR1022455.contigs.RAST.CDS.1572 or ERR1022455.contigs.RAST.CDS.402 | -
RPI: Ribose-5-Phosphate Isomerase | alpha-D-Ribose 5-phosphate <=> D-ribulose 5-phosphate(2-) | cytosol | 5.3.1.6 | ERR1022455.contigs.RAST.CDS.724 or ERR1022455.contigs.RAST.CDS.41 or ERR1022455.contigs.RAST.CDS.1866 or ERR1022455.contigs.RAST.CDS.2294 or ERR1022455.contigs.RAST.CDS.587 | -
GND2: phosphogluconate dehydrogenase, NAD-dependent | 6-Phospho-D-gluconate + Nicotinamide adenine dinucleotide => Carbon dioxide + Nicotinamide adenine dinucleotide - reduced + D-ribulose 5-phosphate(2-) | cytosol | - | ERR1022455.contigs.RAST.CDS.1699 | -
PPM: Phosphopentomutase | alpha-D-Ribose 1-phosphate <=> alpha-D-Ribose 5-phosphate | cytosol | 5.4.2.-, 5.4.2.2, 5.4.2.7 | ERR1022455.contigs.RAST.CDS.2330 | -
PRPPS: Phosphoribosylpyrophosphate Synthetase | ATP + alpha-D-Ribose 5-phosphate <=> AMP + proton + 5-Phospho-alpha-D-ribose 1-diphosphate | cytosol | 2.7.6.1 | ERR1022455.contigs.RAST.CDS.2045 or ERR1022455.contigs.RAST.CDS.493 | -
RBK: Ribokinase | ATP + D-ribose => ADP + proton + alpha-D-Ribose 5-phosphate | cytosol | 2.7.1.15 | ERR1022455.contigs.RAST.CDS.715 or ERR1022455.contigs.RAST.CDS.2026 or ERR1022455.contigs.RAST.CDS.688 or ERR1022455.contigs.RAST.CDS.1901 | -
RBK_D: D-Ribulokinase | ATP + D-ribulose => ADP + proton + D-ribulose 5-phosphate(2-) | cytosol | 2.7.1.47 | ERR1022455.contigs.RAST.CDS.877 | -
RBK_L1: L-ribulokinase (L-ribulose) | ATP + L-Ribulose => ADP + proton + L-Ribulose 5-phosphate | cytosol | 2.7.1.16 | ERR1022455.contigs.RAST.CDS.877 | -
XYLK: Xylulokinase | ATP + D-xylulose => ADP + proton + D-xylulose 5-phosphate(2-) | cytosol | 2.7.1.17 | ERR1022455.contigs.RAST.CDS.1905 or ERR1022455.contigs.RAST.CDS.408 | -